The Consensus Genome-Scale Metabolic Model of Yeast (hongzhonglu/digital_cell_course): Beta-alanine metabolism
Organism: Saccharomyces cerevisiae S288C
4 reactions and 3 genes.

reaction | equation | compartment | EC | gene rule | PMID
r_0172: aldehyde dehydrogenase (3-aminopropanal, NAD) | 3-aminopropanal + H2O + NAD => beta-alanine + 2 H+ + NADH | cytoplasm | 1.2.1.3 | HFD1 [YMR110C] or ALD3 [YMR169C] or ALD2 [YMR170C] | 12586697
r_4572: beta-alanine:2-oxoglutarate aminotransferase | 2-oxoglutarate + beta-alanine <=> L-glutamate + 3-oxopropanoate | cytoplasm | 2.6.1.19, 2.6.1.55 | - | -
r_4573: 3-Oxopropanoate:NAD+ oxidoreductase (decarboxylating, CoA-acetylating) | coenzyme A + NAD + 3-oxopropanoate => acetyl-CoA + carbon dioxide + NADH | cytoplasm | 1.2.1.-, 1.2.1.18, 1.2.1.27 | - | -
r_4574: 3-Oxopropanoate:NADP+ oxidoreductase (decarboxylating, CoA-acetylating) | coenzyme A + NADP(+) + 3-oxopropanoate => acetyl-CoA + carbon dioxide + NADPH | cytoplasm | 1.2.1.-, 1.2.1.18 | - | -